pyrimidine deoxyribonucleotides dephosphorylation in an organism or community that the file does not name
Subsystem of BP (cumbof/muODE), a genome-scale metabolic model of an organism or community that the file does not name. It holds 17 reactions and 2 genes.

- H2O + NAD => 2 H+ + AMP + Nicotinamide ribonucleotide in the cytosol. NAD+ phosphohydrolase (EC 3.6.1.23, 3.6.1.9), encoded by ABXX02000002_1_14 or ABXX02000005_1_92. KEGG R00103; MetaNetX MNXR101861.
- H2O + FAD => 2 H+ + AMP + FMN in the cytosol. FAD nucleotidohydrolase (EC 3.6.1.23, 3.6.1.9), encoded by ABXX02000002_1_14 or ABXX02000005_1_92. KEGG R00160; MetaNetX MNXR99209.
- H2O + UDP-glucose => 2 H+ + UMP + Glucose-1-phosphate in the cytosol. UDP-glucose glucophosphohydrolase (EC 3.6.1.23, 3.6.1.9), encoded by ABXX02000002_1_14 or ABXX02000005_1_92. MetaNetX MNXR105070.
- H2O + GTP => 2 H+ + PPi + GMP in the cytosol. GTP diphosphohydrolase (diphosphate-forming) (EC 3.6.1.23, 3.6.1.9), encoded by ABXX02000002_1_14 or ABXX02000005_1_92. KEGG R00426; MetaNetX MNXR102052.
- H2O + 3-phosphoadenylylsulfate => 2 H+ + Adenosine 3-5-bisphosphate + Sulfate in the cytosol. 3'-phosphoadenylyl-sulfate sulfohydrolase (EC 3.6.1.23, 3.6.1.9), encoded by ABXX02000002_1_14 or ABXX02000005_1_92. KEGG R00507; MetaNetX MNXR102378.
- H2O + UTP => 2 H+ + PPi + UMP in the cytosol. Uridine triphosphate pyrophosphohydrolase (EC 3.6.1.23, 3.6.1.9), encoded by ABXX02000002_1_14 or ABXX02000005_1_92. KEGG R00662; MetaNetX MNXR102055.
- H2O + ITP => 2 H+ + PPi + IMP in the cytosol. Inosine 5'-triphosphate pyrophosphohydrolase (EC 3.6.1.23, 3.6.1.9), encoded by ABXX02000002_1_14 or ABXX02000005_1_92. KEGG R00720; MetaNetX MNXR102056.
- H2O + dCDP => 2 H+ + Phosphate + dCMP in the cytosol. dCDP nucleotidohydrolase (EC 3.6.1.9, 3.6.1.12, 3.6.1.65), encoded by ABXX02000005_1_92. KEGG R01667; MetaNetX MNXR101930.
- H2O + dCTP => 2 H+ + PPi + dCMP in the cytosol. dCTP nucleotidohydrolase (EC 3.6.1.9, 3.6.1.12, 3.6.1.65), encoded by ABXX02000005_1_92. KEGG R01668; MetaNetX MNXR97203.
- H2O + dGTP => 2 H+ + PPi + dGMP in the cytosol. 2'-Deoxyguanosine 5'-triphosphate diphosphohydrolase (EC 3.6.1.23, 3.6.1.9), encoded by ABXX02000002_1_14 or ABXX02000005_1_92. KEGG R01855; MetaNetX MNXR102049.
- H2O + dUTP => 2 H+ + PPi + dUMP in the cytosol. dUTP nucleotidohydrolase (EC 3.6.1.23, 3.6.1.9), encoded by ABXX02000002_1_14 or ABXX02000005_1_92. KEGG R02100; MetaNetX MNXR97822.
- H2O + XTP => 2 H+ + PPi + XMP in the cytosol. XTP pyrophosphohydrolase (EC 3.6.1.23, 3.6.1.9), encoded by ABXX02000002_1_14 or ABXX02000005_1_92. KEGG R02720; MetaNetX MNXR102051.
- H2O + Deamido-NAD => 2 H+ + AMP + Nicotinate ribonucleotide in the cytosol. Deamino-NAD+ nucleotidohydrolase (EC 3.6.1.23, 3.6.1.9), encoded by ABXX02000002_1_14 or ABXX02000005_1_92. KEGG R03004; MetaNetX MNXR97624.
- H2O + Dephospho-CoA => 2 H+ + AMP + Phosphopantetheine in the cytosol. Dephospho-CoA nucleotidohydrolase (EC 3.6.1.23, 3.6.1.9), encoded by ABXX02000002_1_14 or ABXX02000005_1_92. KEGG R03036; MetaNetX MNXR97763.
- H2O + dITP => 2 H+ + PPi + dIMP in the cytosol. 2'-Deoxyinosine-5'-triphosphate pyrophosphohydrolase (EC 3.6.1.23, 3.6.1.9), encoded by ABXX02000002_1_14 or ABXX02000005_1_92. KEGG R03531; MetaNetX MNXR102050.
- H2O + Dinucleotide => 2 Mononucleotide in the cytosol. Dinucleotide nucleotidohydrolase (EC 3.6.1.23, 3.6.1.9), encoded by ABXX02000002_1_14 or ABXX02000005_1_92. KEGG R00056; MetaNetX MNXR106363.
- H2O + 6-Thioinosine-5'-triphosphate => H+ + PPi + 6-Thioinosine 5'-monophosphate in the cytosol. inosine triphosphate pyrophosphatase (EC 3.6.1.23, 3.6.1.9), encoded by ABXX02000002_1_14 or ABXX02000005_1_92. KEGG R08243; MetaNetX MNXR111800.

Genes: ABXX02000002_1_14, ABXX02000005_1_92